1262832.0 (lanl/friendlyNets): Riboflavin metabolism
Organism: Clostridium sp. CAG:7
8 reactions and 4 genes.
The model file names no subsystems; reactions are grouped by the subsystem or pathway that their identifiers have in BiGG, VMH, KEGG or MetaCyc, so a group may be only a fragment of its pathway.

1. D-ribulose 5-phosphate formate-lyase (L-3,4-dihydroxybutan-2-one 4-phosphate-forming) (rxn05040_c0), EC 4.1.99.12
   D-Ribulose5-phosphate => Formate + 3-4-dihydroxy-2-butanone4-phosphate + H+  (cytosol)
   Genes: CCY40654.1

2. 5-amino-6-(D-ribitylamino)uracil butanedionetransferase (rxn03080_c0), EC 2.5.1.78
   4--1-D-Ribitylamino-5-aminouracil + 3-4-dihydroxy-2-butanone4-phosphate => 6-7-Dimethyl-8--1-D-ribityllumazine + 2 H2O + Phosphate + H+  (cytosol)
   Genes: CCY40656.1

3. GTP 7,8-8,9-dihydrolase (diphosphate-forming) (rxn00300_c0), EC 3.5.4.25
   GTP + 3 H2O => 2,5-Diamino-6-(5'-phosphoribosylamino)-4-pyrimidineone + PPi + Formate + 3 H+  (cytosol)
   Genes: CCY40654.1

4. 2,5-Diamino-6-hydroxy-4-(5-phosphoribosylamino)-pyrimidine 2-aminohydrolase (rxn02475_c0), EC 3.5.4.26
   H2O + H+ + 2,5-Diamino-6-(5'-phosphoribosylamino)-4-pyrimidineone => 5-Amino-6--5-phosphoribosylaminouracil + NH3  (cytosol)
   Genes: CCY40648.1

5. 5-amino-6-(5-phosphoribitylamino)uracil:NADP+ 1'-oxidoreductase (rxn02474_c0), EC 1.1.1.193
   5-Amino-6--5-phosphoribitylaminouracil + NADP <=> NADPH + H+ + 5-Amino-6--5-phosphoribosylaminouracil  (cytosol)
   Genes: CCY40648.1

6. ATP:riboflavin 5'-phosphotransferase (rxn00392_c0), EC 2.7.1.26
   Riboflavin + ATP => FMN + ADP + H+  (cytosol)
   Genes: CCY43981.1

7. ATP:FMN adenylyltransferase (rxn00122_c0), EC 2.7.7.2
   ATP + FMN => PPi + FAD  (cytosol)
   Genes: CCY43981.1

8. 2,5-diamino-6-ribitylamino-4(3H)-pyrimidinone 5'-phosphate deaminase (rxn10506_c0), EC 3.5.4.-
   2,5-diamino-6-ribitylamino-4(3H)-pyrimidinone 5'-phosphate + H2O + H+ => NH3 + 5-Amino-6--5-phosphoribitylaminouracil  (cytosol)
   Genes: CCY40648.1

Genes: CCY40654.1, CCY43981.1, CCY40656.1, CCY40648.1